# Cardiolipin Biosynthesis CL(i-14:0/i-12:0/i-13:0/i-19:0) (SMP0061786, PW062738)

Organism: Homo sapiens
Category: Disease

## Description
Cardiolipin (CL) is an important component of the inner mitochondrial membrane where it constitutes about 20% of the total lipid composition. It is essential for the optimal function of numerous enzymes that are involved in mitochondrial energy metabolism. (Wikipedia) Cardiolipin biosynthesis occurs mainly in the mitochondria, but there also exists an alternative synthesis route for CDP-diacylglycerol that takes place in the endoplasmic reticulum. This second route may supplement this pathway. All membrane-localized enzymes are coloured dark green in the image. First, dihydroxyacetone phosphate (or glycerone phosphate) from glycolysis is used by the cytosolic enzyme glycerol-3-phosphate dehydrogenase [NAD(+)] to synthesize sn-glycerol 3-phosphate. Second, the mitochondrial outer membrane enzyme glycerol-3-phosphate acyltransferase esterifies an acyl-group to the sn-1 position of sn-glycerol 3-phosphate to form 1-acyl-sn-glycerol 3-phosphate (lysophosphatidic acid or LPA). Third, the enzyme 1-acyl-sn-glycerol-3-phosphate acyltransferase converts LPA into phosphatidic acid (PA or 1,2-diacyl-sn-glycerol 3-phosphate) by esterifying an acyl-group to the sn-2 position of the glycerol backbone. PA is then transferred to the inner mitochondrial membrane to continue cardiolipin synthesis. Fourth, magnesium-dependent phosphatidate cytidylyltransferase catalyzes the conversion of PA into CDP-diacylglycerol. Fifth, CDP-diacylglycerol--glycerol-3-phosphate 3-phosphatidyltransferase synthesizes phosphatidylglycerophosphate (PGP). Sixth, phosphatidylglycerophosphatase and protein-tyrosine phosphatase dephosphorylates PGP to form phosphatidylglycerol (PG). Last, cardiolipin synthase catalyzes the synthesis of cardiolipin by transferring a phosphatidyl group from a second CDP-diacylglycerol to PG. It requires a divalent metal cation cofactor. Newly synthesized cardiolipins undergo remodeling, a process carried out by the enzyme tafazzin. A mutated tafazzin gene disrupts this post-synthetic remodeling and causes Barth syndrome (BTHS), an X-linked human disease (PMID: 16973164). BTHS patients seem to lack acyl specificity and consequently, many potential cardiolipin species can exist (PMID: 16226238).

## Proteins
Phosphatidate cytidylyltransferase 2 (CDS2, O95674); Cardiolipin synthase (CRLS1, Q9UJA2); CDP-diacylglycerol--glycerol-3-phosphate 3-phosphatidyltransferase, mitochondrial (PGS1, Q32NB8); Glycerol-3-phosphate acyltransferase 1, mitochondrial (GPAM, Q9HCL2); Glycerol-3-phosphate dehydrogenase [NAD(+)], cytoplasmic (GPD1, P21695); Phosphatidylglycerophosphatase and protein-tyrosine phosphatase 1 (PTPMT1, Q8WUK0); 1-acyl-sn-glycerol-3-phosphate acyltransferase epsilon (AGPAT5, Q9NUQ2)

## Metabolites
CDP-DG(i-13:0/i-19:0); CDP-DG(i-14:0/i-12:0); CL(i-14:0/i-12:0/i-13:0/i-19:0); Coenzyme A; Cytidine monophosphate; Cytidine triphosphate; Dihydroxyacetone phosphate; Glycerol 3-phosphate; Hydrogen Ion; Isododecanoyl-CoA; Isotetradecanoyl-CoA; LPA(i-14:0/0:0); NAD; NADH; PA(i-14:0/i-12:0); PG(i-14:0/i-12:0); PGP(i-14:0/i-12:0); Phosphate; Pyrophosphate; Water

## Reactions
1. NADH + Dihydroxyacetone phosphate + Hydrogen Ion => NAD + Glycerol 3-phosphate; catalysed by Glycerol-3-phosphate dehydrogenase [NAD(+)], cytoplasmic (GPD1)
2. Isotetradecanoyl-CoA + Glycerol 3-phosphate => Coenzyme A + LPA(i-14:0/0:0); catalysed by Glycerol-3-phosphate acyltransferase 1, mitochondrial (GPAM)
3. LPA(i-14:0/0:0) + Isododecanoyl-CoA => Coenzyme A + PA(i-14:0/i-12:0); catalysed by 1-acyl-sn-glycerol-3-phosphate acyltransferase epsilon (AGPAT5)
4. PA(i-14:0/i-12:0) + Cytidine triphosphate => CDP-DG(i-14:0/i-12:0) + Pyrophosphate; catalysed by Phosphatidate cytidylyltransferase 2 (CDS2); EC 2.7.7.41
5. CDP-DG(i-14:0/i-12:0) + Glycerol 3-phosphate => Cytidine monophosphate + PGP(i-14:0/i-12:0); catalysed by CDP-diacylglycerol--glycerol-3-phosphate 3-phosphatidyltransferase, mitochondrial (PGS1); EC 2.7.8.5
6. Water + PGP(i-14:0/i-12:0) => PG(i-14:0/i-12:0) + Phosphate; catalysed by Phosphatidylglycerophosphatase and protein-tyrosine phosphatase 1 (PTPMT1)
7. PG(i-14:0/i-12:0) + CDP-DG(i-13:0/i-19:0) => Cytidine monophosphate + CL(i-14:0/i-12:0/i-13:0/i-19:0); catalysed by Cardiolipin synthase (CRLS1)

## Linked pathways
Glycolysis via Dihydroxyacetone phosphate

## References
PMID 16678169, PMID 21173190, PMID 22409430, PMID 18238778, PMID 16460752, PMID 24549054, PMID 7772607, PMID 14702039, PMID 17974005